Alternate Carbon and Nitrogen source, Amines and Polyamines Metabolism in an organism or community that the file does not name
Subsystem of P3_A8 (Mvgnu/glyclact), a genome-scale metabolic model of an organism or community that the file does not name. It holds 7 reactions.
The model file names no subsystems; reactions are grouped by the subsystem or pathway that their identifiers have in BiGG, VMH, KEGG or MetaCyc, so a group may be only a fragment of its pathway.

reaction | equation | compartment | EC | gene rule | PMID
CHOLINE-SULFATASE-RXN | Choline sulfate + H2O → Choline + H+ + Sulfate | cytosol | 3.1.6.6 | - | -
Carnitine 3 dehydrogenase | L-Carnitine + NAD+ → 3 dehydrocarnitine + H+ + NADH | cytosol | - | - | -
3 oxoacid CoA transferase  Succinyl CoA dehydrocarnitine | 3 dehydrocarnitine + Succinyl-CoA → 3 dehydrocarnitine coenzyme A + Succinate | cytosol | - | - | -
Glycine betaine CoA C acetyltransferase | CoA + 3 dehydrocarnitine coenzyme A ⇌ Acetyl-CoA + Glycine betaine coenzyme A | cytosol | - | - | -
Glycine betaine CoA thioesterase | Glycine betaine coenzyme A + H2O → CoA + Glycine betaine + H+ | cytosol | - | - | -
Glycine betaine demethylase | Glycine betaine + H2O + O2 → N,N-Dimethylglycine + Formaldehyde + Hydrogen peroxide | cytosol | - | - | -
Dimethylglycine dehydrogenase | N,N-Dimethylglycine + H2O + NAD+ ⇌ Formaldehyde + H+ + NADH + Sarcosine | cytosol | - | - | -